De Novo Triacylglycerol Biosynthesis TG(a-25:0/10:0/20:0) (PW164693)

Organism: Bos taurus
Category: Metabolic
Propagated by homology from PW039648

Reactions among these elements:
1. Dihydroxyacetone phosphate + NADH => Glycerol 3-phosphate + NAD; catalyst: Glycerol-3-phosphate dehydrogenase [NAD(+)], cytoplasmic (GPD1)
2. Anteisopentacosanoyl-CoA + Glycerol 3-phosphate => Coenzyme A + LysoPA(a-25:0/0:0); catalyst: Glycerol-3-phosphate acyltransferase (GNPAT)
3. LysoPA(a-25:0/0:0) + Decanoyl-CoA => Coenzyme A + PA(a-25:0/10:0); catalyst: 1-Acyl-sn-glycerol-3-phosphate acyltransferase
4. PA(a-25:0/10:0) + Water => DG(a-25:0/10:0/0:0) + Phosphate; catalyst: Phosphatidate phosphatase
5. DG(a-25:0/10:0/0:0) + Eicosanoyl-CoA => TG(a-25:0/10:0/20:0) + Coenzyme A; catalyst: Diacylglycerol O-acyltransferase

Proteins:
Glycerol-3-phosphate dehydrogenase [NAD(+)], cytoplasmic (GPD1, Q5EA88)

Metabolites:
Anteisopentacosanoyl-CoA; Coenzyme A; Decanoyl-CoA; DG(a-25:0/10:0/0:0); Dihydroxyacetone phosphate; Eicosanoyl-CoA; Glycerol 3-phosphate; Hydrogen Ion; LysoPA(a-25:0/0:0); NAD; NADH; PA(a-25:0/10:0); Phosphate; TG(a-25:0/10:0/20:0); Water

Description:
A triglyceride (TG, triacylglycerol, TAG, or triacylglyceride) is an ester derived from glycerol and three fatty acids. Triglycerides are the main constituents of body fat in humans and other animals, as well as vegetable fat. They are also present in the blood to enable the bidirectional transference of adipose fat and blood glucose from the liver, and are a major component of human skin oils. (Wikipedia) De novo biosynthesis of triglycerides is also known as the phosphatidic acid pathway, and it is mainly associated with the liver and adipose tissue. All membrane-localized enzymes are coloured dark green in the image. First, dihydroxyacetone phosphate (or glycerone phosphate) from glycolysis is used by the cytosolic enzyme glycerol-3-phosphate dehydrogenase [NAD(+)] to synthesize sn-glycerol 3-phosphate. Second, the mitochondrial outer membrane enzyme glycerol-3-phosphate acyltransferase esterifies an acyl-group to the sn-1 position of sn-glycerol 3-phosphate to form 1-acyl-sn-glycerol 3-phosphate (lysophosphatidic acid or LPA). The next three steps are localized to the endoplasmic reticulum membrane. The enzyme 1-acyl-sn-glycerol-3-phosphate acyltransferase converts LPA into phosphatidic acid (1,2-diacyl-sn-glycerol 3-phosphate) by esterifying an acyl-group to the sn-2 position of the glycerol backbone. Next, magnesium-dependent phosphatidate phosphatase catalyzes the conversion of phosphatidic acid into diacylglycerol. Last, the enzyme diacylglycerol O-acyltransferase synthesizes triacylglycerol from diacylglycerol and a fatty acyl-CoA.